# De Novo Triacylglycerol Biosynthesis TG(a-21:0/a-25:0/i-21:0) (SMP0106878, PW107919)

Organism: Rattus norvegicus
Category: Metabolic

## Summary
A triglyceride (TG, triacylglycerol, TAG, or triacylglyceride) is an ester derived from glycerol and three fatty acids. Triglycerides are the main constituents of body fat in humans and other animals, as well as vegetable fat. They are also present in the blood to enable the bidirectional transference of adipose fat and blood glucose from the liver, and are a major component of human skin oils (Wikipedia). De novo biosynthesis of triglycerides is also known as the phosphatidic acid pathway, and it is mainly associated with the liver and adipose tissue. All membrane-localized enzymes are coloured dark green in the image. First, dihydroxyacetone phosphate (or glycerone phosphate) from glycolysis is used by the cytosolic enzyme glycerol-3-phosphate dehydrogenase [NAD(+)] to synthesize sn-glycerol 3-phosphate. Second, the mitochondrial outer membrane enzyme glycerol-3-phosphate acyltransferase esterifies an acyl-group to the sn-1 position of sn-glycerol 3-phosphate to form 1-acyl-sn-glycerol 3-phosphate (lysophosphatidic acid or LPA). The next three steps are localized to the endoplasmic reticulum membrane. The enzyme 1-acyl-sn-glycerol-3-phosphate acyltransferase converts LPA into phosphatidic acid (1,2-diacyl-sn-glycerol 3-phosphate) by esterifying an acyl-group to the sn-2 position of the glycerol backbone. Next, magnesium-dependent phosphatidate phosphatase catalyzes the conversion of phosphatidic acid into diacylglycerol. Last, the enzyme diacylglycerol O-acyltransferase synthesizes triacylglycerol from diacylglycerol and a fatty acyl-CoA.

## Steps
1. NADH + Dihydroxyacetone phosphate + Hydrogen Ion => NAD + Glycerol 3-phosphate; catalyst: Glycerol-3-phosphate dehydrogenase [NAD(+)], cytoplasmic (Gpd1l)
2. Anteisoheneicosanoyl-CoA + Glycerol 3-phosphate => Coenzyme A + LPA(a-21:0/0:0); catalyst: Glycerol-3-phosphate acyltransferase 2, mitochondrial (Gpat2)
3. Transport: LPA(a-21:0/0:0) [Mitochondrial Outer Membrane] => LPA(a-21:0/0:0) [Endoplasmic Reticulum Membrane]
4. Anteisopentacosanoyl-CoA + LPA(a-21:0/0:0) => Coenzyme A + PA(a-21:0/a-25:0); catalyst: 1-acylglycerol-3-phosphate O-acyltransferase 1
5. Water + PA(a-21:0/a-25:0) => DG(a-21:0/a-25:0/0:0) + Phosphate; catalyst: Lipin 2
6. Isoheneicosanoyl-CoA + DG(a-21:0/a-25:0/0:0) => Coenzyme A + TG(a-21:0/a-25:0/i-21:0); catalyst: Diacylglycerol O-acyltransferase (Dgat1)

## Linked pathways
Glycolysis via Dihydroxyacetone phosphate

## Proteins
Glycerol-3-phosphate dehydrogenase [NAD(+)] (Gpd1l, D3ZAP9); Glycerol-3-phosphate acyltransferase 2, mitochondrial (Gpat2, D3ZI76); 1-acylglycerol-3-phosphate O-acyltransferase 1; Lipin 2; Diacylglycerol O-acyltransferase 1 (Dgat1, Q9ERM3)

## Metabolites
Anteisoheneicosanoyl-CoA; Anteisopentacosanoyl-CoA; Coenzyme A; DG(a-21:0/a-25:0/0:0); Dihydroxyacetone phosphate; Glycerol 3-phosphate; Hydrogen Ion; Isoheneicosanoyl-CoA; LPA(a-21:0/0:0); NAD; NADH; PA(a-21:0/a-25:0); Phosphate; TG(a-21:0/a-25:0/i-21:0); Water